A KEGG organism pathway
Organism: Pectobacterium polonicum (Prokaryotes > Bacteria > Enterobacteria > Pectobacterium)
Projected from a reference pathway through KEGG orthologs, so not all of it need apply to this organism.
Only part of this genome's gene assignments is listed here.

Reaction sequence 1:
(1) ADP => dADP. dADP + Thioredoxin disulfide + H2O <=> Thioredoxin + ADP (R02017, EC 1.17.4.1). Catalysed by ribonucleoside-diphosphate reductase alpha chain: nrdA (LW347_06140), nrdE (LW347_15950); ribonucleoside-diphosphate reductase beta chain: nrdB (LW347_06135), nrdF (LW347_15955).
(2) dADP <=> dATP. ATP + dADP <=> ADP + dATP (R01137, EC 2.7.4.6). Catalysed by nucleoside-diphosphate kinase: ndk (LW347_15365).
(3) New starting compound: GDP => dGDP. dGDP + Thioredoxin disulfide + H2O <=> GDP + Thioredoxin (R02019, EC 1.17.4.1). Catalysed by ribonucleoside-diphosphate reductase alpha chain: nrdA, nrdE; ribonucleoside-diphosphate reductase beta chain: nrdB, nrdF.
(4) dGDP <=> dGTP. ATP + dGDP <=> ADP + dGTP (R01857, EC 2.7.4.6). Catalysed by nucleoside-diphosphate kinase: ndk.
(5) New starting compound: CDP => dCDP. dCDP + Thioredoxin disulfide + H2O <=> Thioredoxin + CDP (R02024, EC 1.17.4.1). Catalysed by ribonucleoside-diphosphate reductase alpha chain: nrdA, nrdE; ribonucleoside-diphosphate reductase beta chain: nrdB, nrdF.
(6) dCDP <=> dCTP. ATP + dCDP <=> ADP + dCTP (R02326, EC 2.7.4.6). Catalysed by nucleoside-diphosphate kinase: ndk.
(7) New starting compound: UDP <=> dUDP. dUDP + Thioredoxin disulfide + H2O <=> Thioredoxin + UDP (R02018, EC 1.17.4.1). Catalysed by ribonucleoside-diphosphate reductase alpha chain: nrdA, nrdE; ribonucleoside-diphosphate reductase beta chain: nrdB, nrdF.
(8) dUDP <=> dUTP. ATP + dUDP <=> ADP + dUTP (R02331, EC 2.7.4.6). Catalysed by nucleoside-diphosphate kinase: ndk.

Reaction sequence 2:
(1) UDP <=> dUDP. Reaction R02018 (nrdA, nrdE, nrdB, nrdF), as in step 7 of reaction sequence 1.
(2) dUDP <=> dUTP. Reaction R02331 (ndk), as in step 8 of reaction sequence 1.
(3) dUTP => dUMP. dUTP + H2O <=> dUMP + Diphosphate (R02100, EC 3.6.1.23). Catalysed by dUTP diphosphatase: dut (LW347_20885).
(4) dUMP => dTMP. dUMP + 5,10-Methylenetetrahydrofolate <=> Dihydrofolate + dTMP (R02101, EC 2.1.1.45). Catalysed by thymidylate synthase: thyA (LW347_05160).
(5) dTMP => dTDP. ATP + dTMP <=> ADP + dTDP (R02094, EC 2.7.4.9). Catalysed by dTMP kinase: tmk (LW347_12695).
(6) dTDP <=> dTTP. ATP + dTDP <=> ADP + dTTP (R02093, EC 2.7.4.6). Catalysed by nucleoside-diphosphate kinase: ndk.

Reaction sequence 3:
(1) IMP => Xanthosine 5'-phosphate. IMP + NAD+ + H2O <=> Xanthosine 5'-phosphate + NADH + H+ (R01130, EC 1.1.1.205). Catalysed by IMP dehydrogenase: guaB (LW347_15295).
(2) Xanthosine 5'-phosphate => GMP. ATP + Xanthosine 5'-phosphate + Ammonia <=> AMP + Diphosphate + GMP (R01230, EC 6.3.5.2). Catalysed by GMP synthase (glutamine-hydrolysing): LW347_14070, guaA (LW347_15290). Alternatively: ATP + Xanthosine 5'-phosphate + L-Glutamine + H2O <=> AMP + Diphosphate + GMP + L-Glutamate (R01231, EC 6.3.5.2). Catalysed by GMP synthase (glutamine-hydrolysing): LW347_14070, guaA.
(3) GMP <=> GDP. ATP + GMP <=> ADP + GDP (R00332, EC 2.7.4.8). Catalysed by guanylate kinase: gmk (LW347_21395).
(4) GDP <=> GTP. ATP + GDP <=> ADP + GTP (R00330, EC 2.7.4.6). Catalysed by nucleoside-diphosphate kinase: ndk.

Reaction sequence 4:
(1) UMP <=> UDP. ATP + UMP <=> ADP + UDP (R00158, EC 2.7.4.22). Catalysed by uridylate kinase: pyrH (LW347_05385).
(2) UDP <=> UTP. ATP + UDP <=> ADP + UTP (R00156, EC 2.7.4.6). Catalysed by nucleoside-diphosphate kinase: ndk.
(3) UTP => CTP. ATP + UTP + Ammonia <=> ADP + Orthophosphate + CTP (R00571, EC 6.3.4.2). Catalysed by CTP synthase: pyrG (LW347_17180). Alternatively: ATP + UTP + L-Glutamine + H2O <=> ADP + Orthophosphate + CTP + L-Glutamate (R00573, EC 6.3.4.2). Catalysed by CTP synthase: pyrG.
(4) CTP <=> CDP. ATP + CDP <=> ADP + CTP (R00570, EC 2.7.4.6). Catalysed by nucleoside-diphosphate kinase: ndk.

Reaction sequence 5:
(1) IMP => N6-(1,2-Dicarboxyethyl)-AMP. GTP + IMP + L-Aspartate <=> GDP + Orthophosphate + N6-(1,2-Dicarboxyethyl)-AMP (R01135, EC 6.3.4.4). Catalysed by adenylosuccinate synthase: LW347_18840.
(2) N6-(1,2-Dicarboxyethyl)-AMP => AMP. N6-(1,2-Dicarboxyethyl)-AMP <=> Fumarate + AMP (R01083, EC 4.3.2.2). Catalysed by adenylosuccinate lyase: purB (LW347_09770), purB (LW347_20410).
(3) AMP <=> ADP. ATP + AMP <=> 2 ADP (R00127, EC 2.7.4.3). Catalysed by adenylate kinase: adk (LW347_06035).
(4) ADP <=> ATP. ATP + NDP <=> ADP + Nucleoside triphosphate (R00331, EC 2.7.4.6). Catalysed by nucleoside-diphosphate kinase: ndk.

Reaction sequence 6 (genes listed for only part of it):
(1) AMP => IMP. Reaction R00181.
(2) IMP => Inosine. IMP + H2O <=> Inosine + Orthophosphate (R01126, EC 3.1.3.5, 3.1.3.-). Catalysed by 5'-nucleotidase / UDP-sugar diphosphatase: ushA (LW347_06050); GMP/IMP 5'-nucleotidase: yrfG (LW347_19815).
(3) From the substrate of step 1: AMP => Adenosine. AMP + H2O <=> Adenosine + Orthophosphate (R00183, EC 3.1.3.5). Catalysed by 5'-nucleotidase / UDP-sugar diphosphatase: ushA.
(4) Adenosine => Inosine. Adenosine + H2O <=> Inosine + Ammonia (R01560, EC 3.5.4.4). Catalysed by adenosine deaminase: add (LW347_10635); purine-nucleoside/S-methyl-5'-thioadenosine phosphorylase / adenosine deaminase: pgeF (LW347_16025).
(5) Inosine <=> Hypoxanthine. Inosine + Orthophosphate <=> Hypoxanthine + alpha-D-Ribose 1-phosphate (R01863, EC 2.4.2.1). Catalysed by purine-nucleoside phosphorylase: deoD (LW347_03405); purine-nucleoside/S-methyl-5'-thioadenosine phosphorylase / adenosine deaminase: pgeF; purine/pyrimidine-nucleoside phosphorylase: ppnP (LW347_05630).
(6) Hypoxanthine => Xanthine. Reaction R01768 or R01769.
(7) Xanthine => Urate. Reaction R02103 or R02107.

Reaction sequence 7 (genes listed for only part of it):
(1) GMP => Guanosine. GMP + H2O <=> Guanosine + Orthophosphate (R01227, EC 3.1.3.5, 3.1.3.-). Catalysed by 5'-nucleotidase / UDP-sugar diphosphatase: ushA; GMP/IMP 5'-nucleotidase: yrfG.
(2) Guanosine <=> Guanine. Guanosine + Orthophosphate <=> Guanine + alpha-D-Ribose 1-phosphate (R02147, EC 2.4.2.1). Catalysed by purine-nucleoside phosphorylase: deoD; purine-nucleoside/S-methyl-5'-thioadenosine phosphorylase / adenosine deaminase: pgeF; purine/pyrimidine-nucleoside phosphorylase: ppnP.
(3) Guanine => Xanthine. Reaction R01676.
(4) Xanthine => Urate. Reaction R02103 or R02107.

Further reactions:
* AMP => Adenine. AMP + H2O <=> Adenine + D-Ribose 5-phosphate (R00182, EC 3.2.2.4). Catalysed by pyrimidine/purine-5'-nucleotide nucleosidase: ppnN (LW347_05325).
* Adenine <=> AMP. AMP + Diphosphate <=> Adenine + 5-Phospho-alpha-D-ribose 1-diphosphate (R00190, EC 2.4.2.7). Catalysed by adenine phosphoribosyltransferase: apt (LW347_06010).
* Hypoxanthine => IMP. IMP + Diphosphate <=> Hypoxanthine + 5-Phospho-alpha-D-ribose 1-diphosphate (R01132, EC 2.4.2.8). Catalysed by hypoxanthine phosphoribosyltransferase: hpt (LW347_15905).
* GMP => IMP. IMP + Ammonia + NADP+ <=> GMP + NADPH + H+ (R01134, EC 1.7.1.7). Catalysed by GMP reductase: LW347_18170.
* dGTP => Deoxyguanosine. dGTP + H2O <=> Deoxyguanosine + Triphosphate (R01856, EC 3.1.5.1). Catalysed by dGTPase: dgt (LW347_15775).
* dGMP => Deoxyguanosine. dGMP + H2O <=> Deoxyguanosine + Orthophosphate (R01968, EC 3.1.3.5, 3.1.3.89). Catalysed by 5'-deoxynucleotidase: yfbR (LW347_14210); 5'-nucleotidase / UDP-sugar diphosphatase: ushA.
* Deoxyguanosine <=> Guanine. Deoxyguanosine + Orthophosphate <=> Guanine + 2-Deoxy-D-ribose 1-phosphate (R01969, EC 2.4.2.1). Catalysed by purine-nucleoside phosphorylase: deoD.
* Guanine => GMP. GMP + Diphosphate <=> Guanine + 5-Phospho-alpha-D-ribose 1-diphosphate (R01229, EC 2.4.2.22, 2.4.2.8). Catalysed by hypoxanthine phosphoribosyltransferase: hpt; xanthine phosphoribosyltransferase: gpt (LW347_16645).
* dGMP <=> dGDP. ATP + dGMP <=> ADP + dGDP (R02090, EC 2.7.4.8). Catalysed by guanylate kinase: gmk.
* CMP => Cytosine. CMP + H2O <=> Cytosine + D-Ribose 5-phosphate (R00510, EC 3.2.2.10). Catalysed by pyrimidine/purine-5'-nucleotide nucleosidase: ppnN.
* Uracil => UMP. UMP + Diphosphate <=> Uracil + 5-Phospho-alpha-D-ribose 1-diphosphate (R00966, EC 2.4.2.9). Catalysed by uracil phosphoribosyltransferase: upp (LW347_06270).
* UMP => Uridine. UMP + H2O <=> Uridine + Orthophosphate (R00963, EC 3.1.3.5). Catalysed by 5'-nucleotidase / UDP-sugar diphosphatase: ushA.
* UMP => Uracil. UMP + H2O <=> Uracil + D-Ribose 5-phosphate (R12955, EC 3.2.2.10). Catalysed by pyrimidine/purine-5'-nucleotide nucleosidase: ppnN.
* Uridine <=> Uracil. Uridine + Orthophosphate <=> Uracil + alpha-D-Ribose 1-phosphate (R01876, EC 2.4.2.2, 2.4.2.3). Catalysed by uridine phosphorylase: udp (LW347_20685); purine/pyrimidine-nucleoside phosphorylase: ppnP.
* CMP => Cytidine. CMP + H2O <=> Cytidine + Orthophosphate (R00511, EC 3.1.3.5). Catalysed by 5'-nucleotidase / UDP-sugar diphosphatase: ushA.
* CMP <=> CDP. ATP + CMP <=> ADP + CDP (R00512, EC 2.7.4.25). Catalysed by CMP/dCMP kinase: cmk (LW347_09070).
* Cytidine => Uridine. Cytidine + H2O <=> Uridine + Ammonia (R01878, EC 3.5.4.5). Catalysed by cytidine deaminase: cdd (LW347_08015).
* Cytidine <=> Cytosine. Cytidine + Orthophosphate <=> Cytosine + alpha-D-Ribose 1-phosphate (R02296, EC 2.4.2.2). Catalysed by purine/pyrimidine-nucleoside phosphorylase: ppnP.
* dUMP => dUDP. ATP + dUMP <=> ADP + dUDP (R02098, EC 2.7.4.9). Catalysed by dTMP kinase: tmk.
* dUMP => Deoxyuridine. dUMP + H2O <=> Deoxyuridine + Orthophosphate (R02102, EC 3.1.3.5, 3.1.3.89). Catalysed by 5'-deoxynucleotidase: yfbR; 5'-nucleotidase / UDP-sugar diphosphatase: ushA.
* Deoxyuridine => dUMP. ATP + Deoxyuridine <=> ADP + dUMP (R02099, EC 2.7.1.21). Catalysed by thymidine kinase: LW347_10380.
* dCMP => Deoxycytidine. dCMP + H2O <=> Deoxycytidine + Orthophosphate (R01664, EC 3.1.3.5, 3.1.3.89). Catalysed by 5'-deoxynucleotidase: yfbR; 5'-nucleotidase / UDP-sugar diphosphatase: ushA.
* dCMP <=> dCDP. ATP + dCMP <=> ADP + dCDP (R01665, EC 2.7.4.25). Catalysed by CMP/dCMP kinase: cmk.
* Deoxycytidine => Deoxyuridine. Deoxycytidine + H2O <=> Deoxyuridine + Ammonia (R02485, EC 3.5.4.5). Catalysed by cytidine deaminase: cdd.
* dCTP => dUTP. dCTP + H2O <=> dUTP + Ammonia (R02325, EC 3.5.4.13). Catalysed by dCTP deaminase: dcd (LW347_07100).
* dTMP => Thymidine. dTMP + H2O <=> Thymidine + Orthophosphate (R01569, EC 3.1.3.5, 3.1.3.89). Catalysed by 5'-deoxynucleotidase: yfbR; 5'-nucleotidase / UDP-sugar diphosphatase: ushA.
* Thymidine => dTMP. ATP + Thymidine <=> ADP + dTMP (R01567, EC 2.7.1.21). Catalysed by thymidine kinase: LW347_10380.
* dTMP => Thymine. dTMP + H2O <=> Thymine + 2-Deoxy-D-ribose 1-phosphate (R12956, EC 3.2.2.10). Catalysed by pyrimidine/purine-5'-nucleotide nucleosidase: ppnN.
* Thymidine <=> Thymine. Thymidine + Orthophosphate <=> Thymine + 2-Deoxy-D-ribose 1-phosphate (R01570, EC 2.4.2.2, 2.4.2.4). Catalysed by thymidine phosphorylase: deoA (LW347_03395); purine/pyrimidine-nucleoside phosphorylase: ppnP.
* dTTP => dTMP. dTTP + H2O <=> dTMP + Diphosphate (R11323, EC 3.6.1.9). Catalysed by nucleoside triphosphate diphosphatase: mazG (LW347_17185).
* Adenosine <=> Adenine. Adenosine + Orthophosphate <=> Adenine + alpha-D-Ribose 1-phosphate (R01561, EC 2.4.2.1). Catalysed by purine-nucleoside phosphorylase: deoD; purine-nucleoside/S-methyl-5'-thioadenosine phosphorylase / adenosine deaminase: pgeF; purine/pyrimidine-nucleoside phosphorylase: ppnP.
* Xanthine => Xanthosine 5'-phosphate. Xanthosine 5'-phosphate + Diphosphate <=> Xanthine + 5-Phospho-alpha-D-ribose 1-diphosphate (R02142, EC 2.4.2.22, 2.4.2.8). Catalysed by hypoxanthine phosphoribosyltransferase: hpt; xanthine phosphoribosyltransferase: gpt.
* Xanthosine 5'-phosphate => Xanthosine. Xanthosine 5'-phosphate + H2O <=> Xanthosine + Orthophosphate (R02719, EC 3.1.3.5). Catalysed by 5'-nucleotidase / UDP-sugar diphosphatase: ushA.
* Xanthosine <=> Xanthine. Xanthosine + Orthophosphate <=> Xanthine + alpha-D-Ribose 1-phosphate (R02297, EC 2.4.2.1). Catalysed by purine-nucleoside phosphorylase: deoD; purine/pyrimidine-nucleoside phosphorylase: ppnP.
* ATP => AMP. ATP + H2O <=> AMP + Diphosphate (R00087, EC 3.6.1.9). Catalysed by nucleoside triphosphate diphosphatase: mazG.
* ATP => dATP. ATP + Formate <=> dATP + CO2 + H2O (R11634, EC 1.1.98.6). Catalysed by ribonucleoside-triphosphate reductase (formate): nrdD (LW347_02205).
* GTP => GMP. GTP + H2O <=> GMP + Diphosphate (R00426, EC 3.6.1.9). Catalysed by nucleoside triphosphate diphosphatase: mazG.
* GTP => dGTP. GTP + Formate <=> dGTP + CO2 + H2O (R11633, EC 1.1.98.6). Catalysed by ribonucleoside-triphosphate reductase (formate): nrdD.
* UTP => UMP. UTP + H2O <=> UMP + Diphosphate (R00662, EC 3.6.1.9). Catalysed by nucleoside triphosphate diphosphatase: mazG.
* UTP => dUTP. UTP + Formate <=> dUTP + CO2 + H2O (R11635, EC 1.1.98.6). Catalysed by ribonucleoside-triphosphate reductase (formate): nrdD.
* CTP => CMP. CTP + H2O <=> CMP + Diphosphate (R00515, EC 3.6.1.9). Catalysed by nucleoside triphosphate diphosphatase: mazG.
* CTP => dCTP. CTP + Formate <=> dCTP + CO2 + H2O (R11636, EC 1.1.98.6). Catalysed by ribonucleoside-triphosphate reductase (formate): nrdD.
* dIDP <=> dITP. ATP + dIDP <=> ADP + dITP (R03530, EC 2.7.4.6). Catalysed by nucleoside-diphosphate kinase: ndk.
* 2'-Deoxyinosine 5'-phosphate => Deoxyinosine. 2'-Deoxyinosine 5'-phosphate + H2O <=> Deoxyinosine + Orthophosphate (R12958, EC 3.1.3.5, 3.1.3.89). Catalysed by 5'-deoxynucleotidase: yfbR; 5'-nucleotidase / UDP-sugar diphosphatase: ushA.
* Deoxyinosine <=> Hypoxanthine. Deoxyinosine + Orthophosphate <=> Hypoxanthine + 2-Deoxy-D-ribose 1-phosphate (R02748, EC 2.4.2.1). Catalysed by purine-nucleoside phosphorylase: deoD.
* XTP => XDP. XTP + H2O <=> XDP + Orthophosphate (R12589, EC 3.6.1.73). Catalysed by inosine/xanthosine triphosphatase: yjjX (LW347_18635).
* ITP => IDP. ITP + H2O <=> IDP + Orthophosphate (R00719, EC 3.6.1.73). Catalysed by inosine/xanthosine triphosphatase: yjjX.
* IDP <=> ITP. ATP + IDP <=> ADP + ITP (R00722, EC 2.7.4.6). Catalysed by nucleoside-diphosphate kinase: ndk.
* dAMP <=> dADP. ATP + dAMP <=> ADP + dADP (R01547, EC 2.7.4.3). Catalysed by adenylate kinase: adk.
* dAMP => Deoxyadenosine. dAMP + H2O <=> Deoxyadenosine + Orthophosphate (R02088, EC 3.1.3.5, 3.1.3.89). Catalysed by 5'-deoxynucleotidase: yfbR; 5'-nucleotidase / UDP-sugar diphosphatase: ushA.
* Deoxyadenosine => Deoxyinosine. Deoxyadenosine + H2O <=> Deoxyinosine + Ammonia (R02556, EC 3.5.4.4). Catalysed by adenosine deaminase: add.
* Deoxyadenosine <=> Adenine. Deoxyadenosine + Orthophosphate <=> Adenine + 2-Deoxy-D-ribose 1-phosphate (R02557, EC 2.4.2.1). Catalysed by purine-nucleoside phosphorylase: deoD.

The pathway described above: Nucleotide metabolism - Pectobacterium polonicum
KEGG pathway ppoo01232
Class: Pathway map

Modules complete in this genome:
* Adenine ribonucleotide biosynthesis, IMP => ADP,ATP (M00049)
* Guanine ribonucleotide biosynthesis, IMP => GDP,GTP (M00050)
* Pyrimidine ribonucleotide biosynthesis, UMP => UDP/UTP,CDP/CTP (M00052)
* Deoxyribonucleotide biosynthesis, ADP/GDP/CDP/UDP => dATP/dGTP/dCTP/dUTP (M00053)
* Pyrimidine deoxyribonucleotide biosynthesis, UDP => dTTP (M00938)
